Organism: Homo sapiens
Category: Metabolic

## Description
A triglyceride (TG, triacylglycerol, TAG, or triacylglyceride) is an ester derived from glycerol and three fatty acids. Triglycerides are the main constituents of body fat in humans and other animals, as well as vegetable fat. They are also present in the blood to enable the bidirectional transference of adipose fat and blood glucose from the liver, and are a major component of human skin oils. (Wikipedia) De novo biosynthesis of triglycerides is also known as the phosphatidic acid pathway, and it is mainly associated with the liver and adipose tissue. All membrane-localized enzymes are coloured dark green in the image. First, dihydroxyacetone phosphate (or glycerone phosphate) from glycolysis is used by the cytosolic enzyme glycerol-3-phosphate dehydrogenase [NAD(+)] to synthesize sn-glycerol 3-phosphate. Second, the mitochondrial outer membrane enzyme glycerol-3-phosphate acyltransferase esterifies an acyl-group to the sn-1 position of sn-glycerol 3-phosphate to form 1-acyl-sn-glycerol 3-phosphate (lysophosphatidic acid or LPA). The next three steps are localized to the endoplasmic reticulum membrane. The enzyme 1-acyl-sn-glycerol-3-phosphate acyltransferase converts LPA into phosphatidic acid (1,2-diacyl-sn-glycerol 3-phosphate) by esterifying an acyl-group to the sn-2 position of the glycerol backbone. Next, magnesium-dependent phosphatidate phosphatase catalyzes the conversion of phosphatidic acid into diacylglycerol. Last, the enzyme diacylglycerol O-acyltransferase synthesizes triacylglycerol from diacylglycerol and a fatty acyl-CoA.

## Reactions and transport
1. NADH + Dihydroxyacetone phosphate + Hydrogen Ion => NAD + Glycerol 3-phosphate; catalyst: Glycerol-3-phosphate dehydrogenase [NAD(+)], cytoplasmic (GPD1)
2. Tetradecanoyl-CoA + Glycerol 3-phosphate => Coenzyme A + LPA(14:0/0:0); catalyst: Glycerol-3-phosphate acyltransferase 1, mitochondrial (GPAM)
3. LPA(14:0/0:0) + Docosadienoyl-CoA => Coenzyme A + PA(14:0/22:2(13Z,16Z)); catalyst: 1-acyl-sn-glycerol-3-phosphate acyltransferase alpha (AGPAT1)
4. Water + PA(14:0/22:2(13Z,16Z)) => Phosphate + DG(14:0/22:2(13Z,16Z)/0:0); catalyst: Phosphatidate phosphatase LPIN1 (LPIN1)
5. Stearoyl-CoA + DG(14:0/22:2(13Z,16Z)/0:0) => Coenzyme A + TG(14:0/22:2(13Z,16Z)/18:0); catalyst: Diacylglycerol O-acyltransferase 1 (DGAT1)

## Linked pathways
Glycolysis via Dihydroxyacetone phosphate

## Proteins
Glycerol-3-phosphate acyltransferase 1, mitochondrial (GPAM, Q9HCL2); Glycerol-3-phosphate dehydrogenase [NAD(+)], cytoplasmic (GPD1, P21695); 1-acyl-sn-glycerol-3-phosphate acyltransferase alpha (AGPAT1, Q99943); Diacylglycerol O-acyltransferase 1 (DGAT1, O75907); Phosphatidate phosphatase LPIN1 (LPIN1, Q14693)

## Metabolites
Coenzyme A; DG(14:0/22:2(13Z,16Z)/0:0); Dihydroxyacetone phosphate; Docosadienoyl-CoA; Glycerol 3-phosphate; Hydrogen Ion; LPA(14:0/0:0); NAD; NADH; PA(14:0/22:2(13Z,16Z)); Phosphate; Stearoyl-CoA; TG(14:0/22:2(13Z,16Z)/18:0); Tetradecanoyl-CoA; Water

## References
PMID 18238778, PMID 21873652, PMID 16214399, PMID 8944226, PMID 24549054, PMID 7772607, PMID 14702039, PMID 17974005

Pathway: De Novo Triacylglycerol Biosynthesis TG(14:0/22:2(13Z,16Z)/18:0) (SMP0016683, PW017558)